Fructose and mannose metabolism in Enterococcus faecalis B2211
Subsystem of AGORA2 Enterococcus faecalis B2211, a genome-scale metabolic model of Enterococcus faecalis B2211, version 2.01. It holds 11 reactions and 9 genes.

1. D-Fructose 1-Phosphate D-Glyceraldehyde-3-Phosphate-Lyase, EC 4.1.2.13
   D-Fructose 1-phosphate <=> Dihydroxyacetone phosphate + D-Glyceraldehyde  (cytosol)
   Genes: SOC_RS08970

2. Rhamnulose-1-phosphate aldolase, EC 4.1.2.19
   L-Rhamnulose 1-phosphate <=> Dihydroxyacetone phosphate + (S)-lactaldehyde  (cytosol)
   Genes: SOC_RS20255

3. Hexokinase (D-Mannose:ATP), EC 2.7.1.1, 2.7.1.7
   ATP + D-Mannose => ADP + H+ + D-Mannose 6-phosphate  (cytosol)

4. Mannose-6-Phosphate Isomerase, EC 5.3.1.8
   D-Mannose 6-phosphate <=> D-Fructose 6-phosphate  (cytosol)
   Genes: SOC_RS15360

5. mannitol-1-phosphate 5-dehydrogenase, EC 1.1.1.17
   D-Mannitol 1-phosphate + NAD+ <=> D-Fructose 6-phosphate + H+ + NADH  (cytosol)
   Genes: SOC_RS20150

6. sorbitol-6-phosphate dehydrogenase, EC 1.1.1.140
   NAD+ + D-Sorbitol 6-phosphate <=> D-Fructose 6-phosphate + H+ + NADH  (cytosol)
   Genes: SOC_RS04075

7. Phosphomannomutase, EC 5.4.2.8
   D-Mannose 1-phosphate <=> D-Mannose 6-phosphate  (cytosol)
   Genes: SOC_RS14745

8. L-rhamnose isomerase, EC 5.3.1.14
   L-Rhamnose <=> L-Rhamnulose  (cytosol)
   Genes: SOC_RS20250

9. rhamnulokinase, EC 2.7.1.5
   ATP + L-Rhamnulose => ADP + H+ + L-Rhamnulose 1-phosphate  (cytosol)
   Genes: SOC_RS20245

10. xylose isomerase, EC 5.3.1.5
   D-glucose <=> D-Fructose  (cytosol)
   Genes: SOC_RS05955

11. Hexokinase (D-Fructose:ATP), EC 2.7.1.1, 2.7.1.4
   ATP + D-Fructose => ADP + D-Fructose 6-phosphate + H+  (cytosol)

Genes: SOC_RS08970, SOC_RS20150, SOC_RS15360, SOC_RS14745, SOC_RS20250, SOC_RS20245, SOC_RS20255, SOC_RS04075, SOC_RS05955